A KEGG organism pathway
Organism: Chlamydia trachomatis A/HAR-13 (Prokaryotes > Bacteria > Chlamydiota > Chlamydia)
Projected from a reference pathway through KEGG orthologs, so not all of it need apply to this organism.

[Reactions]
- Glycine => L-Serine. 5,10-Methylenetetrahydrofolate + Glycine + H2O <=> Tetrahydrofolate + L-Serine (R00945, EC 2.1.2.1). Catalysed by glycine hydroxymethyltransferase: glyA (CTA_0472).
- Glycine => Ammonia. Glycine + Tetrahydrofolate + NAD+ <=> 5,10-Methylenetetrahydrofolate + Ammonia + CO2 + NADH + H+ (R01221, EC 1.4.1.27). Catalysed by dihydrolipoyl dehydrogenase: lpdA (CTA_0607); glycine cleavage system H protein: gcsH (CTA_0304).
- (S)-Malate <=> Oxaloacetate. (S)-Malate + NAD+ <=> Oxaloacetate + NADH + H+ (R00342, EC 1.1.1.37). Catalysed by malate dehydrogenase: mdhC (CTA_0410).

[Compounds on the reference map, across all species]
Oxygen; CO2; Ammonia; Pyruvate; Acetyl-CoA; L-Glutamate; 2-Oxoglutarate; Hydrogen peroxide; Oxaloacetate; Glycine; Succinate; Glyoxylate; Formate; L-Glutamine; L-Serine; Succinyl-CoA; Propanoyl-CoA; Butanoyl-CoA; (S)-Malate; Citrate; Glycolate; Hydroxypyruvate; 3-Phospho-D-glycerate; Oxalate; D-Glycerate; Glycolaldehyde; Isocitrate; Oxalyl-CoA; Acetoacetyl-CoA; cis-Aconitate; meso-Tartaric acid; 2-Phospho-D-glycerate; (S)-Methylmalonyl-CoA; Formyl-CoA; Crotonoyl-CoA; Pentanoyl-CoA; (R,R)-Tartaric acid; Dihydroxyfumarate; 2-Phosphoglycolate; 4-Hydroxy-2-oxoglutarate; 2-Hydroxy-3-oxopropanoate; D-Ribulose 1,5-bisphosphate; (R)-Methylmalonyl-CoA; Ethylene glycol; Mesaconate; 3-Ethylmalate; 3-Oxalomalate; 3-Propylmalate; Formyl phosphate; 2-Hydroxy-3-oxoadipate; 2-Hydroxy-3-oxosuccinate; trans-2,3-Epoxysuccinate; (R)-3-Hydroxybutanoyl-CoA; L-threo-3-Methylaspartate; L-Malyl-CoA; L-erythro-3-Methylmalyl-CoA; 2-Methylfumaryl-CoA; N-Formylderivatives; (2S)-Ethylmalonyl-CoA; (2S)-Methylsuccinyl-CoA; (2R)-Ethylmalonyl-CoA

Name of this pathway: Glyoxylate and dicarboxylate metabolism - Chlamydia trachomatis A/HAR-13
KEGG pathway cta00630
Class: Metabolism > Carbohydrate metabolism
